Tryptophan metabolism in Haemophilus influenzae 2019
Subsystem of 1232659.5 (emmamglass/PATHGENN), a genome-scale metabolic model of Haemophilus influenzae 2019. It holds 5 reactions and 6 genes.
The model file names no subsystems; reactions are grouped by the subsystem or pathway that their identifiers have in BiGG, VMH, KEGG or MetaCyc, so a group may be only a fragment of its pathway.
Identifiers like lagg:B0E33_10030 are KEGG genes, often of other species, which seem to stand in for this genome's matching genes.

reaction | equation | compartment | EC | gene rule | PMID
rxn38702_c: Indole Acetamide Hydrolase | Indole-3-acetamide + H2O -> Indoleacetate + NH3 | cytosol | 3.5.1.4 | lagg:B0E33_10030 | -
rxn00473_c: L-Tryptophan Indole-Lyase (Deaminating; Pyruvate-Forming) | L-Tryptophan + H2O <-> indol + NH3 + Pyruvate | cytosol | 4.1.99.1 | hiz:R2866_1769 | -
rxn33618_c: 2-Oxoadipate Dehydrogenase Complex | 2-Oxoadipate + NAD + CoA <-> Glutaryl-CoA + NADH + CO2 | cytosol | 1.2.4.2, 1.8.1.4, 2.3.1.61 | hia:H733_0822 | -
rxn02743_c: 2-Aminomuconate Aminohydrolase | o-Aminomuconate + H2O -> NH3 + 4-Oxalocrotonate | cytosol | 3.5.99.5 | pcay:FRD00_12785 or mmai:sS8_3505 | -
rxn11962_c: Hydorogen-peroxide:hydrogen-peroxide oxidoreductase | 2 3-Hydroxyanthranilate + 4 O2 -> 2 O2- + Cinnavalininate + 2 H2O2 + 2 H+ | cytosol | 1.11.1.21, 1.11.1.6 | hic:NTHIC486_00046 | -

Genes: lagg:B0E33_10030, hiz:R2866_1769, hia:H733_0822, pcay:FRD00_12785, mmai:sS8_3505, hic:NTHIC486_00046